One subsystem of Path2Models BMID000000141653, a genome-scale metabolic model of Caldisericum exile (strain DSM 21853 / NBRC 104410 / AZM16c01): 11 reactions and 9 genes.
The model assigns no subsystems; reactions are grouped by the KEGG pathway of their KEGG reaction, so a group may be only a fragment of its pathway. Arrows are two-way because the pipeline did not curate directions.

1. ATP:L-aspartate 4-phosphotransferase, EC 2.7.2.4
   ATP + L-aspartate(1-) ⇌ 4-phosphonato-L-aspartic acid(2-) + ADP  (intracellular)
   Genes: CSE_05370

2. L-Aspartate-4-semialdehyde:NADP+ oxidoreductase (phosphorylating), EC 1.2.1.11
   H(+) + 4-phosphonato-L-aspartic acid(2-) + NADPH ⇌ L-aspartate 4-semialdehyde + NADP(+) + phosphate  (intracellular)
   Genes: CSE_05380

3. L-Homoserine:NAD+ oxidoreductase, EC 1.1.1.3
   H(+) + NADH(2-) + L-aspartate 4-semialdehyde ⇌ L-homoserine zwitterion + NAD(+)  (intracellular)
   Genes: CSE_05370

4. L-homoserine:NADP+ oxidoreductase, EC 1.1.1.3
   H(+) + L-aspartate 4-semialdehyde + NADPH ⇌ L-homoserine zwitterion + NADP(+)  (intracellular)
   Genes: CSE_05370

5. L-aspartate-4-semialdehyde hydro-lyase [adding pyruvate and cyclizing; (2S,4S)-4-hydroxy-2,3,4,5-tetrahydrodipicolinate-forming], EC 4.3.3.-, 4.3.3.7
   pyruvate + L-aspartate 4-semialdehyde ⇌ H(+) + H2O + (4S)-4-hydroxy-2,3,4,5-tetrahydro-(2S)-dipicolinate  (intracellular)
   Genes: CSE_09200

6. UDP-N-acetylmuramoyl-L-alanyl-D-glutamyl-meso-2,6-diaminoheptanedioate:D-alanyl-D-alanine ligase(ADP-forming), EC 6.3.2.10, 6.3.2.15
   H(+) + UDP-N-acetylmuramoyl-L-alanyl-D-glutamyl-6-carboxy-L-lysyl-D-alanyl-D-alanine + ADP + phosphate ⇌ UDP-N-acetylmuramoyl-L-alanyl-D-gamma-glutamyl-meso-2,6-diaminoheptanedioate(4-) + ATP + D-alanyl-D-alanine  (intracellular)
   Genes: CSE_11850

7. UDP-N-acetylmuramoyl-L-alanyl-D-glutamate:(L)-meso-2,6-diaminoheptanedioate gamma-ligase (ADP-forming), EC 6.3.2.13
   H(+) + UDP-N-acetylmuramoyl-L-alanyl-D-gamma-glutamyl-meso-2,6-diaminoheptanedioate(4-) + ADP + phosphate ⇌ ATP + meso-2,6-diaminopimelic acid dizwitterion + UDP-N-acetylmuramoyl-L-alanyl-D-glutamate(4-)  (intracellular)
   Genes: CSE_11860

8. LL-2,6-Diaminoheptanedioate 2-epimerase, EC 5.1.1.7
   (2S,6S)-2,6-diaminopimelic acid dizwitterion ⇌ meso-2,6-diaminopimelic acid dizwitterion  (intracellular)
   Genes: CSE_07480

9. meso-2,6-diaminoheptanedioate carboxy-lyase (L-lysine-forming), EC 4.1.1.20
   H(+) + meso-2,6-diaminopimelic acid dizwitterion ⇌ CO(2) + L-lysinium(1+)  (intracellular)
   Genes: CSE_02910

10. N-Succinyl-LL-2,6-diaminoheptanedioate amidohydrolase, EC 3.5.1.18
   succinate(2-) + (2S,6S)-2,6-diaminopimelic acid dizwitterion ⇌ N-(3-carboxylatopropionyl)-LL-2,6-diaminopimelate(2-) + H2O  (intracellular)
   Genes: CSE_03730

11. L-2-aminoadipate:2-oxoglutarate aminotransferase, EC 2.6.1.39
   2-oxoglutarate + L-2-aminoadipate ⇌ 2-oxoadipate(2-) + L-glutamate  (intracellular)
   Genes: CSE_07050

Subsystem: Lysine biosynthesis